One subsystem of 2016_01_26_model (marichards/methanococcus), a genome-scale metabolic model of an organism or community that the file does not name: 7 reactions and 6 genes.

1. L-Aspartate-4-semialdehyde hydro-lyase (adding pyruvate and, EC 4.2.1.52
   L-Aspartate4-semialdehyde + Pyruvate → H+ + 2 H2O + Dihydrodipicolinate  (cytosol)
   Genes: mmp0576

2. 2,3,4,5-Tetrahydrodipicolinate:NADP+ oxidoreductase, EC 1.3.1.26
   H+ + NADPH + Dihydrodipicolinate → NADP + tetrahydrodipicolinate  (cytosol)
   Genes: mmp0923

3. Acetyl-CoA:L-2,3,4,5-tetrahydrodipicolinate N2-acetyltransferase, EC 2.3.1.89
   Acetyl-CoA + H2O + tetrahydrodipicolinate → CoA + L-2-Acetamido-6-oxopimelate  (cytosol)
   Genes: mmp0350

4. Acetyl-L,L-diaminopimelate aminotransferase, EC 2.6.1.-
   L-Glutamate + L-2-Acetamido-6-oxopimelate → 2-Oxoglutarate + N-acetyl-LL-2,6-diaminopimelate  (cytosol)
   Genes: mmp1072

5. N6-Acetyl-LL-2,6-diaminoheptanedioate amidohydrolase, EC 3.5.1.47
   H2O + N-acetyl-LL-2,6-diaminopimelate → Acetate + LL-2,6-Diaminopimelate  (cytosol)

6. LL-2,6-Diaminoheptanedioate 2-epimerase, EC 5.1.1.7
   LL-2,6-Diaminopimelate ⇌ meso-2,6-Diaminopimelate  (cytosol)
   Genes: mmp0917

7. meso-2,6-Diaminoheptanedioate carboxy-lyase, EC 4.1.1.20
   H+ + meso-2,6-Diaminopimelate → CO2 + L-Lysine  (cytosol)
   Genes: mmp1200

Subsystem: Lysine Biosynthesis DAP Pathway